One subsystem of AGORA2 Salmonella enterica enterica sv Typhimurium LT2, a genome-scale metabolic model of Salmonella enterica enterica sv Typhimurium LT2, version 2.01: 18 reactions and 19 genes.

- L-aspartate + Water + O2 => Hydrogen peroxide + Ammonium + Oxaloacetate in the cytosol. L-aspartate oxidase (EC 1.4.3.16), encoded by 99287.1.peg.2555.
- L-aspartate + O2 => Hydrogen peroxide + proton + Iminoaspartate in the cytosol. L-aspartate oxidase (EC 1.4.3.16), encoded by 99287.12.2791.peg.
- Dihydroxyacetone phosphate + Iminoaspartate => 2 Water + hydrogenphosphate + quinolinate(2-) in the cytosol. quinolinate synthase (EC 4.1.99.-), encoded by 99287.12.787.peg.
- 2 proton + 5-Phospho-alpha-D-ribose 1-diphosphate + quinolinate(2-) => Carbon dioxide + Nicotinate D-ribonucleotide + Diphosphate in the cytosol. Nicotinate-Nucleotide Diphosphorylase (Carboxylating) (EC 2.4.2.19), encoded by 99287.12.154.peg.
- ATP + proton + Nicotinate D-ribonucleotide => Deamino-NAD+ + Diphosphate in the cytosol. Nicotinate-Nucleotide Adenylyltransferase (EC 2.7.7.1, 2.7.7.18), encoded by 99287.12.681.peg.
- ATP + Deamino-NAD+ + Ammonium => AMP + proton + Nicotinamide adenine dinucleotide + Diphosphate in the cytosol. NAD synthase (nh3) (EC 6.3.1.5, 6.3.5.1), encoded by 99287.12.1392.peg.
- 5,6-Dimethylbenzimidazole + Nicotinate D-ribonucleotide => N1-(5-Phospho-alpha-D-ribosyl)-5,6-dimethylbenzimidazole + proton + Nicotinate in the cytosol. Nicotinate-nucleotide dimethylbenzimidazole phosphoribosyltransferase (EC 2.4.2.21), encoded by 99287.1.peg.1941.
- proton + Nicotinate + 5-Phospho-alpha-D-ribose 1-diphosphate => Nicotinate D-ribonucleotide + Diphosphate in the cytosol. NAPRTase (EC 2.4.2.11), encoded by 99287.1.peg.969.
- Water + Nicotinate D-ribonucleotide => Nicotinate D-ribonucleoside + hydrogenphosphate in the cytosol. Nicotinate D-Ribonucleotide Phosphohydrolase (EC 3.1.3.-, 3.1.3.5), encoded by 99287.1.peg.34 or 99287.1.peg.3958 or 99287.1.peg.479.
- proton + Nicotinate + alpha-D-Ribose 1-phosphate <=> Nicotinate D-ribonucleoside + hydrogenphosphate in the cytosol. nucleotide phosphatase (EC 2.4.2.1), encoded by 99287.1.peg.4395.
- L-aspartate + FMN => Reduced FMN + proton + Iminoaspartate in the cytosol. L-aspartate oxidase (EC 1.4.3.16), encoded by 99287.1.peg.918.
- ATP + Nicotinamide adenine dinucleotide => ADP + proton + Nicotinamide adenine dinucleotide phosphate in the cytosol. NAD Kinase (EC 2.7.1.23), encoded by 99287.1.peg.2591.
- dTTP + Nicotinamide adenine dinucleotide => dTDP + proton + Nicotinamide adenine dinucleotide phosphate in the cytosol. NAD kinase (dTTP) (EC 2.7.1.23), encoded by 99287.1.peg.2591.
- ATP + proton + NMN => Nicotinamide adenine dinucleotide + Diphosphate in the cytosol. nicotinamide-nucleotide adenylyltransferase (EC 2.7.7.1, 2.7.7.18), encoded by 99287.1.peg.4405.
- ADP + proton + NMN => ATP + N-Ribosylnicotinamide in the cytosol. NMN phosphatase (EC 3.1.3.2), encoded by 99287.1.peg.4405.
- hydrogenphosphate + N-Ribosylnicotinamide <=> proton + Nicotinamide + alpha-D-Ribose 1-phosphate in the cytosol. Purine-Nucleoside Phosphorylase (EC 2.4.2.-, 2.4.2.1), encoded by 99287.1.peg.4395.
- Water + Nicotinamide => Nicotinate + Ammonium in the cytosol. nicotinamidase (EC 3.5.1.19), encoded by 99287.1.peg.1251.
- Nicotinamide adenine dinucleotide + Nicotinamide adenine dinucleotide phosphate - reduced <=> Nicotinamide adenine dinucleotide - reduced + Nicotinamide adenine dinucleotide phosphate in the cytosol. NAD(P) transhydrogenase (B-specific) (EC 1.6.1.1), encoded by (99287.1.peg.1430 and 99287.1.peg.1431) or 99287.1.peg.3978.

Subsystem: NAD metabolism